One subsystem of filtered-Reactions.tbl (DriesClose/Validation-PaRMMoSaHN), a genome-scale metabolic model of an organism or community that the file does not name: 6 reactions and 5 genes.

1. D-glucose-6-phosphate aldose-ketose-isomerase, EC 5.3.1.9
   D-glucose-6-phosphate <=> D-fructose-6-phosphate  (cytosol)
   Genes: EGBHEG_08375 or EGBHEG_23370
   KEGG R00771; MetaNetX MNXR106678

2. beta-D-Glucose 6-phosphate ketol-isomerase, EC 5.3.1.9
   beta-D-Glucose 6-phosphate <=> D-fructose-6-phosphate  (cytosol)
   Genes: EGBHEG_08375 or EGBHEG_23370

3. sucrose glucohydrolase, EC 3.2.1.26, 3.2.1.48
   H2O + Sucrose => D-Glucose + D-Fructose  (cytosol)
   Genes: EGBHEG_06260 or EGBHEG_12535 or EGBHEG_12955
   KEGG R00801, R06087; MetaNetX MNXR104638

4. alpha-D-Glucose 6-phosphate ketol-isomerase, EC 5.3.1.9
   D-glucose-6-phosphate <=> beta-D-Glucose 6-phosphate  (cytosol)
   Genes: EGBHEG_08375 or EGBHEG_23370

5. sucrose alpha-glucohydrolase, EC 3.2.1.26, 3.2.1.48
   H2O + Sucrose => ALPHA-D-GLUCOSE + FRUCTOSE  (cytosol)
   Genes: EGBHEG_06260 or EGBHEG_12535 or EGBHEG_12955

6. alpha-D-Glucose 6-phosphate ketol-isomerase, EC 5.3.1.9
   6-O-phosphonato-alpha-D-glucopyranose <=> 6-O-phosphonato-beta-D-fructofuranose  (cytosol)
   Genes: EGBHEG_08375 or EGBHEG_23370

Genes: EGBHEG_08375, EGBHEG_23370, EGBHEG_06260, EGBHEG_12535, EGBHEG_12955

Subsystem: sucrose degradation III (sucrose invertase)